Path2Models BMID000000142833: Ubiquinone and other terpenoid-quinone biosynthesis
Organism: Salmonella enterica subsp. enterica serovar Typhi str. Ty21a
13 reactions and 13 genes.
The model assigns no subsystems; reactions are grouped by the KEGG pathway of their KEGG reaction, so a group may be only a fragment of its pathway. Arrows are two-way because the pipeline did not curate directions.

1. 4-(2-carboxyphenyl)-4-oxobutanoyl-CoA dehydratase (cyclizing), EC 4.1.3.36
   H2O + 1,4-dihydroxy-2-naphthoyl-CoA(4-) ⇌ H(+) + 4-(2'-carboxyphenyl)-4-oxobutyryl-CoA  (intracellular)
   Genes: MetaCyc_GH9O_672_MONOMER

2. O-Succinylbenzoate:CoA ligase (AMP-forming), EC 6.2.1.26
   diphosphate(3-) + AMP + 4-(2'-carboxyphenyl)-4-oxobutyryl-CoA ⇌ CoA + 2-succinatobenzoate + ATP  (intracellular)
   Genes: MetaCyc_GH9O_674_MONOMER

3. (1R,6R)-6-hydroxy-2-succinylcyclohexa-2,4-diene-1-carboxylate hydrolyase (2-succinylbenzoate-forming), EC 4.2.1.113
   2-succinatobenzoate + H2O ⇌ (1R,6R)-2-(3-carboxylatopropanoyl)-6-hydroxycyclohexa-2,4-diene-1-carboxylate  (intracellular)
   Genes: MetaCyc_GH9O_673_MONOMER

4. 2-succinyl-6-hydroxy-2,4-cyclohexadiene-1-carboxylate synthase, EC 4.2.99.20
   (1R,6R)-2-(3-carboxylatopropanoyl)-6-hydroxycyclohexa-2,4-diene-1-carboxylate + pyruvate ⇌ 2-succinyl-5-enolpyruvyl-6-hydroxy-3-cyclohexene-1-carboxylate  (intracellular)
   Genes: MetaCyc_GH9O_671_MONOMER

5. 2-succinyl-5-enolpyruvyl-6-hydroxy-3-cyclohexene-1-carboxylate synthase, EC 2.2.1.9
   H(+) + 2-oxoglutarate + isochorismate(2-) ⇌ CO(2) + 2-succinyl-5-enolpyruvyl-6-hydroxy-3-cyclohexene-1-carboxylate  (intracellular)
   Genes: MetaCyc_GH9O_670_MONOMER

6. 3-octaprenyl-4-hydroxybenzoate carboxy-lyase, EC 4.1.1.-
   H(+) + 4-hydroxy-3-octaprenylbenzoate ⇌ CO(2) + 2-octaprenylphenol  (intracellular)
   Genes: MetaCyc_GH9O_613_MONOMER or MetaCyc_GH9O_4925_MONOMER

7. R04987, EC 1.14.13.-
   3-(all-trans-octaprenyl)benzene-1,2-diol + H2O + NADP(+) ⇌ H(+) + 2-octaprenylphenol + dioxygen + NADPH  (intracellular)
   Genes: MetaCyc_GH9O_4918_MONOMER

8. 1,4-dihydroxy-2-naphthoyl-CoA hydrolase, EC 3.1.2.28
   H2O + 1,4-dihydroxy-2-naphthoyl-CoA(4-) ⇌ H(+) + CoA + 1,4-dihydroxy-2-naphthoate  (intracellular)

9. L-tyrosine:2-oxoglutarate aminotransferase, EC 2.6.1.1, 2.6.1.5, 2.6.1.57, 2.6.1.9
   2-oxoglutarate + L-tyrosine zwitterion ⇌ 3-(4-hydroxyphenyl)pyruvate + L-glutamate  (intracellular)

10. S-adenosyl-L-methionine:3-(all-trans-octaprenyl)benzene-1,2-diol 2-O-methyltransferase, EC 2.1.1.222, 2.1.1.64
   H(+) + 2-methoxy-6-(all-trans-octaprenyl)phenol + S-adenosyl-L-homocysteine ⇌ S-adenosyl-L-methionine + 3-(all-trans-octaprenyl)benzene-1,2-diol  (intracellular)
   Genes: MetaCyc_GH9O_708_MONOMER

11. all-trans-octaprenyl-diphosphate:4-hydroxybenzoate 3-octaprenyltransferase, EC 2.5.1.-, 2.5.1.39
   4-hydroxybenzoate + all-trans-Octaprenyl diphosphate ⇌ diphosphate(3-) + 4-hydroxy-3-octaprenylbenzoate  (intracellular)
   Genes: MetaCyc_GH9O_5206_MONOMER

12. chorismate pyruvate-lyase (4-hydroxybenzoate-forming), EC 4.1.3.40
   4-hydroxybenzoate + pyruvate ⇌ chorismate(2-)  (intracellular)
   Genes: MetaCyc_GH9O_5205_MONOMER

13. chorismate hydroxymutase, EC 5.4.4.2, 5.4.99.6
   chorismate(2-) ⇌ isochorismate(2-)  (intracellular)
   Genes: MetaCyc_GH9O_669_MONOMER or MetaCyc_GH9O_2961_MONOMER

Genes: MetaCyc_GH9O_674_MONOMER, MetaCyc_GH9O_673_MONOMER, MetaCyc_GH9O_672_MONOMER, MetaCyc_GH9O_670_MONOMER, MetaCyc_GH9O_613_MONOMER, MetaCyc_GH9O_4925_MONOMER, MetaCyc_GH9O_671_MONOMER, MetaCyc_GH9O_4918_MONOMER, MetaCyc_GH9O_708_MONOMER, MetaCyc_GH9O_5206_MONOMER, MetaCyc_GH9O_5205_MONOMER, MetaCyc_GH9O_669_MONOMER, MetaCyc_GH9O_2961_MONOMER